Nucleotide interconversion in Streptococcus pneumoniae OXC141
Subsystem of AGORA2 Streptococcus pneumoniae OXC141, a genome-scale metabolic model of Streptococcus pneumoniae OXC141, version 2.01. It holds 53 reactions and 24 genes.

reaction | equation | compartment | EC | gene rule | PMID
ADK1: Adenylate Kinase | AMP + ATP <-> 2 ADP | cytosol | 2.7.4.3 | 869215.3.296_17.peg | -
ADK2: adenylate kinase (Inorganic triphosphate) | AMP + triphosphate(5-) <-> ADP + Diphosphate | cytosol | 2.7.4.3 | SPNOXC_RS01395 | -
ADK3: Adentylate Kinase (GTP) | AMP + GTP <-> ADP + GDP | cytosol | 2.7.4.10, 2.7.4.4 | 869215.3.296_17.peg | -
ADNCYC: Adenylate Cyclase | ATP -> 3,5-cyclic AMP(1-) + Diphosphate | cytosol | 4.6.1.1 | SPNOXC_RS05405 or SPNOXC_RS05405 | -
ADPRDP: ADPribose Diphosphatase | ADPribose + H2O -> AMP + 2 H+ + alpha-D-Ribose 5-phosphate | cytosol | 3.6.1.13 | SPNOXC_RS04825 | -
BPNT: 3, 5-Bisphosphate Nucleotidase | H2O + adenosine 3,5-bismonophosphate(4-) -> AMP + phosphate | cytosol | 3.1.3.7, 3.1.3.97 | - | -
CYTDK1: ATPcytidine 5-Phosphotransferase | ATP + Cytidine -> ADP + CMP + H+ | cytosol | 2.7.1.213, 2.7.1.48 | SPNOXC_RS05845 | -
CYTDK2: cytidine kinase (GTP) | Cytidine + GTP -> CMP + GDP + H+ | cytosol | 2.7.1.213, 2.7.1.48 | SPNOXC_RS05845 | -
CYTK1: Cytidylate Kinase (CMP) | ATP + CMP <-> ADP + CDP | cytosol | 2.7.4.14, 2.7.4.25 | SPNOXC_RS07595 | -
ADK5: adenylate kinase (CTP) | AMP + CTP <-> ADP + CDP | cytosol | - | 869215.3.296_17.peg | -
NDPK3: Nucleoside-Diphosphate Kinase (ATP:CDP) | ATP + CDP <-> ADP + CTP | cytosol | 2.7.4.6 | SPNOXC_RS09425 | -
RNTR3: ribonucleoside-triphosphate reductase (CTP) | CTP + Reduced thioredoxin -> dCTP + H2O + Oxidized thioredoxin | cytosol | 1.17.4.2 | SPNOXC_RS01260 | -
ADK8: adenylate kinase (dCTP) | AMP + dCTP <-> ADP + dCDP | cytosol | - | 869215.3.296_17.peg | -
CYTK2: Cytidylate Kinase (dCMP) | ATP + dCMP <-> ADP + dCDP | cytosol | 2.7.4.13, 2.7.4.14, 2.7.4.25 | SPNOXC_RS07595 | -
NDPK7: Nucleoside-Diphosphate Kinase (ATP:dCDP) | ATP + dCDP <-> ADP + dCTP | cytosol | 2.7.4.6 | SPNOXC_RS09425 | -
RNDR3: Ribonucleoside-Diphosphate Reductase (CDP) | CDP + Reduced thioredoxin -> dCDP + H2O + Oxidized thioredoxin | cytosol | 1.17.4.1 | SPNOXC_RS01125 and SPNOXC_RS05720 and SPNOXC_RS05715 | -
DGK1: Deoxyguanylate Kinase (dGMP:ATP) | ATP + dGMP <-> ADP + dGDP | cytosol | 2.7.4.12, 2.7.4.13, 2.7.4.8 | SPNOXC_RS08280 | -
ADK9: adenylate kinase (dGTP) | AMP + dGTP <-> ADP + dGDP | cytosol | - | 869215.3.296_17.peg | -
NDPK5: Nucleoside-Diphosphate Kinase (ATP:dGDP) | ATP + dGDP <-> ADP + dGTP | cytosol | 2.7.4.6 | SPNOXC_RS09425 | -
DURIK1: Deoxyuridine Kinase (ATP:Deoxyuridine) | ATP + Deoxyuridine -> ADP + dUMP + H+ | cytosol | 2.7.1.145, 2.7.1.21 | SPNOXC_RS04970 | -
TMDS: Thymidylate Synthase | dUMP + 5,10-Methylenetetrahydrofolate -> 7,8-Dihydrofolate + dTMP | cytosol | 2.1.1.45 | 869215.3.710_20.peg | -
DTMPK: DTMP Kinase | ATP + dTMP -> ADP + dTDP | cytosol | 2.7.4.12, 2.7.4.13, 2.7.4.9 | SPNOXC_RS04545 | -
ADK10: adenylate kinase (dTTP) | AMP + dTTP <-> ADP + dTDP | cytosol | - | 869215.3.296_17.peg | -
NDPK4: Nucleoside-Diphosphate Kinase (ATP:dTDP) | ATP + dTDP <-> ADP + dTTP | cytosol | 2.7.4.6 | SPNOXC_RS09425 | -
DURIPP: Deoxyuridine Phosphorylase | Deoxyuridine + phosphate <-> 2-Deoxy-D-ribose 1-phosphate + uracil | cytosol | 2.4.2.1, 2.4.2.2, 2.4.2.3, 2.4.2.4 | (SPNOXC_RS03985 or SPNOXC_RS04005) or SPNOXC_RS04035 | -
NDPK1: Nucleoside-Diphosphate Kinase (ATP:GDP) | ATP + GDP <-> ADP + GTP | cytosol | 2.7.4.6 | SPNOXC_RS09425 | -
NDPK2: Nucleoside-Diphosphate Kinase (ATP:UDP) | ATP + UDP <-> ADP + UTP | cytosol | 2.7.4.6 | 869215.3.2002_16.peg | -
CTPS1: CTP Synthase (NH3) | ATP + Ammonium + UTP -> ADP + CTP + 2 H+ + phosphate | cytosol | 6.3.4.2 | SPNOXC_RS02500 | -
CYTDK4: UTPcytidine 5-phosphotransferase | Cytidine + UTP -> CMP + H+ + UDP | cytosol | 2.7.1.48 | SPNOXC_RS05845 | -
RNTR4: ribonucleoside-triphosphate reductase (UTP) | Reduced thioredoxin + UTP -> dUTP + H2O + Oxidized thioredoxin | cytosol | 1.17.4.2 | SPNOXC_RS01260 | -
ADK11: adenylate kinase (dUTP) | AMP + dUTP <-> ADP + dUDP | cytosol | - | 869215.3.296_17.peg | -
NDPK6: Nucleoside-Diphosphate Kinase (ATP:dUDP) | ATP + dUDP <-> ADP + dUTP | cytosol | 2.7.4.6 | SPNOXC_RS09425 | -
UTPATPT: Uridine triphosphate:AMP phosphotransferase | AMP + UTP <-> ADP + UDP | cytosol | 2.7.4.10 | 869215.3.296_17.peg | -
PUNP1: Purine-Nucleoside Phosphorylase (Adenosine) | Adenosine + phosphate <-> Adenine + alpha-D-Ribose 1-phosphate | cytosol | 2.4.2.1 | SPNOXC_RS04005 or SPNOXC_RS03985 | -
PUNP7: Purine-Nucleoside Phosphorylase (Xanthosine) | phosphate + xanthosine <-> alpha-D-Ribose 1-phosphate + Xanthine | cytosol | 2.4.2.-, 2.4.2.1 | SPNOXC_RS04005 or SPNOXC_RS03985 | -
RNDR1: Ribonucleoside-Diphosphate Reductase (ADP) | ADP + Reduced thioredoxin -> dADP + H2O + Oxidized thioredoxin | cytosol | 1.17.4.1 | SPNOXC_RS01125 and SPNOXC_RS05715 and SPNOXC_RS05720 | -
ADK7: adenylate kinase (dATP) | AMP + dATP <-> ADP + dADP | cytosol | - | 869215.3.296_17.peg | -
GK2: guanylate kinase (GMPdATP) | dATP + GMP <-> dADP + GDP | cytosol | 2.7.4.8 | SPNOXC_RS08280 | -
NDPK8: Nucleoside-Diphosphate Kinase (ATP:dADP) | ATP + dADP <-> ADP + dATP | cytosol | 2.7.4.6 | SPNOXC_RS09425 | -
r0345: ATP:AMP Phosphotransferase Ec:2.7.4.11 | ATP + dAMP(2-) <-> ADP + dADP | cytosol | 2.7.4.11 | SPNOXC_RS01395 | -
RNDR2: Ribonucleoside-Diphosphate Reductase (GDP) | GDP + Reduced thioredoxin -> dGDP + H2O + Oxidized thioredoxin | cytosol | 1.17.4.1 | SPNOXC_RS05720 and SPNOXC_RS05715 and SPNOXC_RS01125 | -
RNDR4: Ribonucleoside-Diphosphate Reductase (UDP) | Reduced thioredoxin + UDP -> dUDP + H2O + Oxidized thioredoxin | cytosol | 1.17.4.1 | SPNOXC_RS01125 and SPNOXC_RS05715 and SPNOXC_RS05720 | -
RNTR1: ribonucleoside-triphosphate reductase (ATP) | ATP + Reduced thioredoxin -> dATP + H2O + Oxidized thioredoxin | cytosol | 1.17.4.2 | SPNOXC_RS01260 | -
RNTR2: ribonucleoside-triphosphate reductase (GTP) | GTP + Reduced thioredoxin -> dGTP + H2O + Oxidized thioredoxin | cytosol | 1.17.4.2 | SPNOXC_RS01260 | -
TMDK1: Thymidine Kinase (ATP:Thymidine) | ATP + Thymidine -> ADP + dTMP + H+ | cytosol | 2.7.1.145, 2.7.1.21 | SPNOXC_RS04970 | -
UMPK: UMP Kinase | ATP + UMP <-> ADP + UDP | cytosol | 2.7.4.14, 2.7.4.22, 2.7.4.4 | - | -
ADSS: Adenylosuccinate Synthase | L-aspartate + GTP + IMP -> N6-(1,2-Dicarboxyethyl)-AMP + GDP + 2 H+ + phosphate | cytosol | 6.3.4.4 | 869215.3.21.peg | -
CYTDK3: ITPcytidine 5-phosphotransferase | Cytidine + ITP(3-) -> CMP + H+ + IDP(3-) | cytosol | 2.7.4.14 | SPNOXC_RS07595 | -
NDPK9: Nucleoside-Diphosphate Kinase (ATP:IDP) | ATP + IDP(3-) <-> ADP + ITP(3-) | cytosol | 2.7.4.6 | SPNOXC_RS09425 | -
GK1: Guanylate Kinase (GMP:ATP) | ATP + GMP <-> ADP + GDP | cytosol | 2.7.4.8 | SPNOXC_RS08280 | -
GMPR: GMP Reductase | GMP + 2 H+ + NADPH -> IMP + NADP+ + Ammonium | cytosol | 1.7.1.7 | 869215.3.1295.peg | -
IMPD: IMP Dehydrogenase | H2O + IMP + NAD+ -> H+ + NADH + Xanthosine 5-phosphate | cytosol | 1.1.1.205 | 869215.3.1477_19.peg | -
GMPS2: GMP Synthase | ATP + L-glutamine + H2O + Xanthosine 5-phosphate -> AMP + L-glutamate + GMP + 2 H+ + Diphosphate | cytosol | 6.3.5.2 | 869215.3.2283_17.peg | -

Genes: 869215.3.296_17.peg, SPNOXC_RS01395, SPNOXC_RS05405, SPNOXC_RS04825, 869215.3.21.peg, SPNOXC_RS02500, SPNOXC_RS05845, SPNOXC_RS07595, SPNOXC_RS08280, SPNOXC_RS04545, SPNOXC_RS04970, SPNOXC_RS03985, SPNOXC_RS04005, SPNOXC_RS04035, 869215.3.1295.peg, 869215.3.2283_17.peg, 869215.3.1477_19.peg, SPNOXC_RS09425, 869215.3.2002_16.peg, SPNOXC_RS01125, SPNOXC_RS05715, SPNOXC_RS05720, SPNOXC_RS01260, 869215.3.710_20.peg